Cardiolipin Biosynthesis CL(i-12:0/i-20:0/a-13:0/i-24:0) (SMP0053682, PW054590)

Organism: Homo sapiens
Category: Disease

Summary:
Cardiolipin (CL) is an important component of the inner mitochondrial membrane where it constitutes about 20% of the total lipid composition. It is essential for the optimal function of numerous enzymes that are involved in mitochondrial energy metabolism. (Wikipedia) Cardiolipin biosynthesis occurs mainly in the mitochondria, but there also exists an alternative synthesis route for CDP-diacylglycerol that takes place in the endoplasmic reticulum. This second route may supplement this pathway. All membrane-localized enzymes are coloured dark green in the image. First, dihydroxyacetone phosphate (or glycerone phosphate) from glycolysis is used by the cytosolic enzyme glycerol-3-phosphate dehydrogenase [NAD(+)] to synthesize sn-glycerol 3-phosphate. Second, the mitochondrial outer membrane enzyme glycerol-3-phosphate acyltransferase esterifies an acyl-group to the sn-1 position of sn-glycerol 3-phosphate to form 1-acyl-sn-glycerol 3-phosphate (lysophosphatidic acid or LPA). Third, the enzyme 1-acyl-sn-glycerol-3-phosphate acyltransferase converts LPA into phosphatidic acid (PA or 1,2-diacyl-sn-glycerol 3-phosphate) by esterifying an acyl-group to the sn-2 position of the glycerol backbone. PA is then transferred to the inner mitochondrial membrane to continue cardiolipin synthesis. Fourth, magnesium-dependent phosphatidate cytidylyltransferase catalyzes the conversion of PA into CDP-diacylglycerol. Fifth, CDP-diacylglycerol--glycerol-3-phosphate 3-phosphatidyltransferase synthesizes phosphatidylglycerophosphate (PGP). Sixth, phosphatidylglycerophosphatase and protein-tyrosine phosphatase dephosphorylates PGP to form phosphatidylglycerol (PG). Last, cardiolipin synthase catalyzes the synthesis of cardiolipin by transferring a phosphatidyl group from a second CDP-diacylglycerol to PG. It requires a divalent metal cation cofactor. Newly synthesized cardiolipins undergo remodeling, a process carried out by the enzyme tafazzin. A mutated tafazzin gene disrupts this post-synthetic remodeling and causes Barth syndrome (BTHS), an X-linked human disease (PMID: 16973164). BTHS patients seem to lack acyl specificity and consequently, many potential cardiolipin species can exist (PMID: 16226238).

Proteins:
Phosphatidate cytidylyltransferase 2 (CDS2, O95674); Cardiolipin synthase (CRLS1, Q9UJA2); CDP-diacylglycerol--glycerol-3-phosphate 3-phosphatidyltransferase, mitochondrial (PGS1, Q32NB8); Glycerol-3-phosphate acyltransferase 1, mitochondrial (GPAM, Q9HCL2); Glycerol-3-phosphate dehydrogenase [NAD(+)], cytoplasmic (GPD1, P21695); Phosphatidylglycerophosphatase and protein-tyrosine phosphatase 1 (PTPMT1, Q8WUK0); 1-acyl-sn-glycerol-3-phosphate acyltransferase epsilon (AGPAT5, Q9NUQ2)

Metabolites:
CDP-DG(a-13:0/i-24:0); CDP-DG(i-12:0/i-20:0); CL(i-12:0/i-20:0/a-13:0/i-24:0); Coenzyme A; Cytidine monophosphate; Cytidine triphosphate; Dihydroxyacetone phosphate; Glycerol 3-phosphate; Hydrogen Ion; Isododecanoyl-CoA; Isoeicosanoyl-CoA; LPA(i-12:0/0:0); NAD; NADH; PA(i-12:0/i-20:0); PG(i-12:0/i-20:0); PGP(i-12:0/i-20:0); Phosphate; Pyrophosphate; Water

Reactions and transport:
1. NADH + Dihydroxyacetone phosphate + Hydrogen Ion => NAD + Glycerol 3-phosphate; enzyme: Glycerol-3-phosphate dehydrogenase [NAD(+)], cytoplasmic (GPD1)
2. Isododecanoyl-CoA + Glycerol 3-phosphate => Coenzyme A + LPA(i-12:0/0:0); enzyme: Glycerol-3-phosphate acyltransferase 1, mitochondrial (GPAM)
3. LPA(i-12:0/0:0) + Isoeicosanoyl-CoA => Coenzyme A + PA(i-12:0/i-20:0); enzyme: 1-acyl-sn-glycerol-3-phosphate acyltransferase epsilon (AGPAT5)
4. Cytidine triphosphate + PA(i-12:0/i-20:0) => CDP-DG(i-12:0/i-20:0) + Pyrophosphate; enzyme: Phosphatidate cytidylyltransferase 2 (CDS2); EC 2.7.7.41
5. CDP-DG(i-12:0/i-20:0) + Glycerol 3-phosphate => Cytidine monophosphate + PGP(i-12:0/i-20:0); enzyme: CDP-diacylglycerol--glycerol-3-phosphate 3-phosphatidyltransferase, mitochondrial (PGS1); EC 2.7.8.5
6. Water + PGP(i-12:0/i-20:0) => Phosphate + PG(i-12:0/i-20:0); enzyme: Phosphatidylglycerophosphatase and protein-tyrosine phosphatase 1 (PTPMT1)
7. CDP-DG(a-13:0/i-24:0) + PG(i-12:0/i-20:0) => Cytidine monophosphate + CL(i-12:0/i-20:0/a-13:0/i-24:0); enzyme: Cardiolipin synthase (CRLS1)

Linked pathways:
Glycolysis via Dihydroxyacetone phosphate

References:
PMID 16678169, PMID 21173190, PMID 22409430, PMID 18238778, PMID 16460752, PMID 24549054, PMID 7772607, PMID 14702039, PMID 17974005